One subsystem of AGORA2 Acinetobacter haemolyticus TG21157, a genome-scale metabolic model of Acinetobacter haemolyticus TG21157, version 2.01: 30 reactions and 36 genes.

1. 4-amino-4-deoxychorismate synthase, EC 2.6.1.85
   chorismate + L-glutamine -> 4-amino-4-deoxychorismate + L-glutamate  (cytosol)
   Genes: 1221299.3.2140_21.peg or 1221299.3.2937_22.peg

2. 4-aminobenzoate synthase, EC 4.1.3.38
   4-amino-4-deoxychorismate -> 4-Aminobenzoate + proton + Pyruvate  (cytosol)
   Genes: 1221299.3.275.peg

3. dihydropteroate synthase, EC 2.5.1.15
   2-Amino-4-hydroxy-6-hydroxymethyl-7,8-dihydropteridine + 4-Aminobenzoate -> Dihydropteroate + Water  (cytosol)
   Genes: B795_RS0111020 or WP_017394875.1

4. dihydrofolate synthase, EC 6.3.2.12
   ATP + Dihydropteroate + L-glutamate -> ADP + 7,8-Dihydrofolate + proton + hydrogenphosphate  (cytosol)
   Genes: 1221299.3.1160_11_19.peg

5. dihydrofolate reductase, EC 1.5.1.3
   7,8-Dihydrofolate + Nicotinamide adenine dinucleotide phosphate <-> Folate + Nicotinamide adenine dinucleotide phosphate - reduced  (cytosol)
   Genes: B795_RS0103085

6. Dihydrofolate Reductase, EC 1.5.1.3
   7,8-Dihydrofolate + proton + Nicotinamide adenine dinucleotide phosphate - reduced <-> Nicotinamide adenine dinucleotide phosphate + 5,6,7,8-Tetrahydrofolate  (cytosol)
   Genes: 1221299.3.595_12.peg

7. 5-Formyltetrahydrofolate:L-glutamate N-formiminotransferase
   5-formyltetrahydrofolate(2-) + L-glutamate <-> proton + N-Formyl-L-glutamate + 5,6,7,8-Tetrahydrofolate  (cytosol)
   Genes: WP_008942070.1 or B795_RS0113445

8. TetrahydrofolateL-glutamate gamma-ligase (ADP-forming), EC 6.3.2.17
   ATP + L-glutamate + 5,6,7,8-Tetrahydrofolate -> ADP + proton + hydrogenphosphate + Tetrahydrofolyl-[Glu](2)  (cytosol)
   Genes: 1221299.3.1160_11_19.peg

9. Glutamate formiminotransferase (EC 2.1.2.5) @ Glutamate formyltransferase
   5-Formiminotetrahydrofolate + L-glutamate <-> N-Formimidoyl-L-glutamate + proton + 5,6,7,8-Tetrahydrofolate  (cytosol)
   Genes: WP_008942070.1 or B795_RS0113445

10. Glycine Cleavage System, EC 2.1.2.10
   Glycine + Nicotinamide adenine dinucleotide + 5,6,7,8-Tetrahydrofolate -> Carbon dioxide + 5,10-Methylenetetrahydrofolate + Nicotinamide adenine dinucleotide - reduced + Ammonium  (cytosol)
   Genes: B795_RS0111810 or WP_008941751.1

11. methylenetetrahydrofolate reductase NADPH2, EC 1.5.1.20
   5-Methyltetrahydrofolate + Nicotinamide adenine dinucleotide phosphate <-> 2 proton + 5,10-Methylenetetrahydrofolate + Nicotinamide adenine dinucleotide phosphate - reduced  (cytosol)
   Genes: B795_RS0110605

12. Methylenetetrahydrofolate Dehydrogenase (NADP), EC 1.5.1.5
   5,10-Methylenetetrahydrofolate + Nicotinamide adenine dinucleotide phosphate <-> 5,10-Methenyltetrahydrofolate + Nicotinamide adenine dinucleotide phosphate - reduced  (cytosol)
   Genes: B795_RS0107915 and B795_RS0107915

13. aminomethyltransferase
   5-formyltetrahydrofolate(2-) + proton <-> Water + 5,10-Methenyltetrahydrofolate  (cytosol)
   Genes: WP_008941751.1 or B795_RS0111810

14. Methenyltetrahydrofolate Cyclohydrolase, EC 3.5.4.9
   Water + 5,10-Methenyltetrahydrofolate <-> 10-Formyltetrahydrofolate + proton  (cytosol)
   Genes: B795_RS0107915 and B795_RS0107915

15. Folylpolyglutamate Synthetase (10Fthf), EC 6.3.2.17
   10-Formyltetrahydrofolate + ATP + 4 L-glutamate -> 10-formyltetrahydrofolate-[Glu](5) + ADP + 3 Water + proton + hydrogenphosphate  (cytosol)
   Genes: B795_RS0106075 and B795_RS0106075

16. formyltetrahydrofolate deformylase, EC 3.5.1.10
   10-Formyltetrahydrofolate + Water -> Formate + proton + 5,6,7,8-Tetrahydrofolate  (cytosol)
   Genes: purU [WP_004637820.1] or B795_RS0103050

17. Formate:dihydrofolate ligase (ADP-forming)
   ATP + 7,8-Dihydrofolate + Formate <-> 10-Formyldihydrofolate + ADP + hydrogenphosphate  (cytosol)
   Genes: WP_004640059.1

18. rxn03005
   N2-Formyl-N1-(5-phospho-D-ribosyl)glycinamide + 2 proton + 5,6,7,8-Tetrahydrofolate <-> N1-(5-Phospho-D-ribosyl)glycinamide + Water + 5,10-Methenyltetrahydrofolate  (cytosol)
   Genes: WP_008941751.1 or B795_RS0111810

19. dihydropteroate synthase, EC 2.5.1.15
   2-Amino-4-hydroxy-6-hydroxymethyl-7,8-dihydropteridine diphosphate + 4-Aminobenzoate -> Dihydropteroate + Diphosphate  (cytosol)
   Genes: 1221299.3.2109.peg

20. alkaline phosphatase (Dihydroneopterin), EC 3.1.3.1
   7,8-dihydroneopterin 3-triphosphate(4-) + 3 Water -> Dihydroneopterin + 2 proton + 3 hydrogenphosphate  (cytosol)
   Genes: WP_008941958.1 or WP_017396440.1 or WP_008940892.1 or B795_RS0107440 or B795_RS0100565 or B795_RS0100560 or B795_RS0113080 or WP_008941585.1 or WP_008942525.1

21. dihydroneopterin aldolase, EC 4.1.2.25
   Dihydroneopterin -> 2-Amino-4-hydroxy-6-hydroxymethyl-7,8-dihydropteridine + glycolaldehyde  (cytosol)
   Genes: 1221299.3.1372_7.peg

22. 2-amino-4-hydroxy-6-hydroxymethyldihydropteridine diphosphokinase, EC 2.7.6.3
   2-Amino-4-hydroxy-6-hydroxymethyl-7,8-dihydropteridine + ATP -> 2-Amino-4-hydroxy-6-hydroxymethyl-7,8-dihydropteridine diphosphate + AMP + proton  (cytosol)
   Genes: 1221299.3.1371.peg or 1221299.3.2746.peg

23. Meso-diaminopimelate D-dehydrogenase, EC 1.4.1.16
   meso-2,6-Diaminoheptanedioate + Water + Nicotinamide adenine dinucleotide phosphate <-> proton + L-2-Amino-6-oxopimelate + Nicotinamide adenine dinucleotide phosphate - reduced + Ammonium  (cytosol)
   Genes: 1221299.3.2189.peg

24. Dihydroneopterin triphosphate pyrophosphatase, EC 3.6.1.-
   7,8-dihydroneopterin 3-triphosphate(4-) + Water -> Dihydroneopterin monophosphate + proton + Diphosphate  (cytosol)

25. Dihydroneopterin monophosphate dephosphorylase, EC 3.6.1.-
   Dihydroneopterin monophosphate + Water -> Dihydroneopterin + hydrogenphosphate  (cytosol)

26. 5-Formethyltetrahydrofolate Cyclo-Ligase, EC 6.3.3.2
   5-formyltetrahydrofolate(2-) + ATP -> ADP + 5,10-Methenyltetrahydrofolate + hydrogenphosphate  (cytosol)
   Genes: DS737_RS01875 [WP_004641076.1] or WP_017395918.1

27. GTP 7, 8-8, 9-Dihydrolase, EC 3.5.4.16
   GTP + Water -> Formamidopyrimidine nucleoside triphosphate  (cytosol)
   Genes: B795_RS0111230 or B795_RS0101750

28. Formamidopyrimidine Nucleoside Triphosphate 7, 8-8, 9-Dihydrolase, EC 3.5.4.16
   Formamidopyrimidine nucleoside triphosphate + Water -> 2,5-Diaminopyrimidine nucleoside triphosphate + Formate + proton  (cytosol)
   Genes: B795_RS0111230 or B795_RS0101750

29. GTP 7, 8-8, 9-Dihydrolase, EC 3.5.4.16
   2,5-Diaminopyrimidine nucleoside triphosphate -> 2,5-Diamino-6-(5-triphosphoryl-3,4-trihydroxy-2-oxopentyl)- amino-4-oxopyrimidine  (cytosol)
   Genes: B795_RS0111230 or B795_RS0101750

30. 2-Amino-4-Hydroxy-6- (Erythro-1, 2, 3-Trihydroxypropyl) Dihydropteridine Triphosphate 7, 8-8, 9-Dihydrolase, EC 3.5.4.16
   7,8-dihydroneopterin 3-triphosphate(4-) + Water -> 2,5-Diamino-6-(5-triphosphoryl-3,4-trihydroxy-2-oxopentyl)- amino-4-oxopyrimidine  (cytosol)
   Genes: B795_RS0111230 or B795_RS0101750

Genes: WP_008942070.1, B795_RS0113445, 1221299.3.275.peg, 1221299.3.2140_21.peg, 1221299.3.2937_22.peg, WP_008941958.1, WP_017396440.1, WP_008940892.1, B795_RS0107440, B795_RS0100565, B795_RS0100560, B795_RS0113080, WP_008941585.1, WP_008942525.1, 1221299.3.2189.peg, B795_RS0103085, 1221299.3.595_12.peg, 1221299.3.1160_11_19.peg, 1221299.3.1372_7.peg, B795_RS0111020, WP_017394875.1, WP_004640059.1, 1221299.3.2109.peg, WP_008941751.1, B795_RS0111810, B795_RS0106075, DS737_RS01875, WP_017395918.1, purU, B795_RS0103050, 1221299.3.1371.peg, 1221299.3.2746.peg, B795_RS0110605, B795_RS0107915, B795_RS0111230, B795_RS0101750

Subsystem: Folate metabolism